One subsystem of Generated by homology with MetaCyc database (JunGeng/Microbiota-D3), a genome-scale metabolic model of Streptococcus sp. oral taxon 071 str. 73H25AP: 4 reactions and 3 genes.

1. thymidylate kinase;dTMP kinase, EC 2.7.4.12, 2.7.4.13, 2.7.4.9
   ATP + dTMP -> ADP + dTDP  (system)
   Genes: WP_000033375.1

2. dTDP kinase, EC 2.7.4.6
   ATP + dTDP -> ADP + dTTP  (system)
   Genes: WP_000438306.1

3. dCMP kinase, EC 2.7.4.25, 2.7.4.14, 2.7.4.13
   ATP + dCMP -> ADP + dCDP  (system)
   Genes: WP_000849407.1

4. dCDP kinase, EC 2.7.4.6
   ATP + dCDP -> ADP + dCTP  (system)
   Genes: WP_000438306.1

Genes: WP_000033375.1, WP_000438306.1, WP_000849407.1

Subsystem: pyrimidine deoxyribonucleotide phosphorylation